Citrate cycle (TCA cycle) in Burkholderiales bacterium 1_1_47
Subsystem of 469610.0 (lanl/friendlyNets), a genome-scale metabolic model of Burkholderiales bacterium 1_1_47. It holds 6 reactions and 6 genes.
The model file names no subsystems; reactions are grouped by the subsystem or pathway that their identifiers have in BiGG, VMH, KEGG or MetaCyc, so a group may be only a fragment of its pathway.

1. (S)-malate:NAD+ oxidoreductase (rxn00248_c0), EC 1.1.1.299, 1.1.1.37
   L-Malate + NAD ⇌ NADH + Oxaloacetate + H+  (cytosol)
   Genes: EFL83578.1

2. Succinate:CoA ligase (ADP-forming) (rxn00285_c0), EC 6.2.1.5
   ATP + CoA + Succinate → ADP + Phosphate + Succinyl-CoA  (cytosol)
   Genes: EFL83140.1 and EFL83139.1

3. succinyl-CoA:enzyme N6-(dihydrolipoyl)lysine S-succinyltransferase (rxn01872_c0), EC 2.3.1.61
   Succinyl-CoA + Dihydrolipoamide ⇌ CoA + S-Succinyldihydrolipoamide  (cytosol)
   Genes: EFL83604.1

4. 3-Carboxy-1-hydroxypropyl-ThPP:lipoamde (rxn02376_c0), EC 1.2.4.2
   Lipoamide + 3-Carboxy-1-hydroxypropyl-ThPP ⇌ TPP + S-Succinyldihydrolipoamide  (cytosol)
   Genes: EFL83603.1

5. 2-Oxoglutarate:Thiamin diphosphate 2-oxidoreductase(decarboxylating (rxn00441_c0), EC 1.2.4.2
   2-Oxoglutarate + TPP + H+ → CO2 + 3-Carboxy-1-hydroxypropyl-ThPP  (cytosol)
   Genes: EFL83603.1

6. (S)-malate hydro-lyase (fumarate-forming) (rxn00799_c0), EC 4.2.1.2
   L-Malate ⇌ H2O + Fumarate  (cytosol)
   Genes: EFL82462.1

Genes: EFL83603.1, EFL83604.1, EFL83578.1, EFL83140.1, EFL83139.1, EFL82462.1